Folate biosynthesis in Corynebacterium diphtheriae NCTC 13129
Subsystem of 257309.4 (emmamglass/PATHGENN), a genome-scale metabolic model of Corynebacterium diphtheriae NCTC 13129. It holds 13 reactions and 16 genes.
The model file names no subsystems; reactions are grouped by the subsystem or pathway that their identifiers have in BiGG, VMH, KEGG or MetaCyc, so a group may be only a fragment of its pathway.
The model names genes by KEGG entries, such as cdi:DIP2001. These are probably homologs, not this organism's own genes.

- H2O + GTP -> Formamidopyrimidine nucleoside triphosphate + H+ in the cytosol. Gtp 8,9-Hydrolase (EC 3.5.4.16), encoded by cdi:DIP2001 or lhf:JCM16775_0489.
- H2O + Formamidopyrimidine nucleoside triphosphate <-> Formate + 2,5-Diaminopyrimidine nucleoside triphosphate + H+ in the cytosol. Formamidopyrimidine Nucleoside Triphosphate Amidohydrolase (EC 3.5.4.16), encoded by cdi:DIP2001 or lhf:JCM16775_0489.
- 2,5-Diaminopyrimidine nucleoside triphosphate <-> 2,5-Diamino-6-(5'-triphosphoryl-3',4'-trihydroxy-2'-oxopentyl)- amino-4-oxopyrimidine in the cytosol. 2,5-Diaminopyrimidine Nucleoside Triphosphate Mutase (EC 3.5.4.16), encoded by cdi:DIP2001 or lhf:JCM16775_0489.
- 2,5-Diamino-6-(5'-triphosphoryl-3',4'-trihydroxy-2'-oxopentyl)- amino-4-oxopyrimidine -> 7,8-Dihydroneopterin 3'-triphosphate + H2O in the cytosol. 2-Amino-4-Hydroxy-6-(Erythro-1,2,3-Trihydroxypropyl) Dihydropteridine Triphosphate Hydrolase (EC 3.5.4.16), encoded by cdi:DIP2001 or lhf:JCM16775_0489.
- 3 H2O + 7,8-Dihydroneopterin 3'-triphosphate -> Dihydroneopterin + 3 Phosphate + 2 H+ in the cytosol. 2-Amino-4-Hydroxy-6-(Erythro-1,2,3-Trihydroxypropyl) Dihydropteridine Triphosphate Phosphohydrolase (Alkaline Optimum) (EC 3.1.3.1), encoded by llm:llmg_1854.
- Dihydroneopterin <-> Glycolaldehyde + 6-hydroxymethyl dihydropterin in the cytosol. Dihydroneopterin Aldolase (EC 4.1.2.25), encoded by cdi:DIP1998.
- 6-hydroxymethyl dihydropterin + ABEE <-> H2O + Dihydropteroate in the cytosol. 2-Amino-4-hydroxy-6-hydroxymethyl-7,8-dihydropteridine:4- (EC 2.5.1.15), encoded by cdi:DIP0984 or cdi:DIP1948 or cdi:DIP1999.
- ATP + L-Glutamate + Dihydropteroate -> ADP + Phosphate + H+ + Dihydrofolate in the cytosol. 7,8-dihydrofolate synthetase (EC 6.3.2.12, 6.3.2.17), encoded by cdi:DIP1785.
- ATP + 6-hydroxymethyl dihydropterin <-> AMP + 2 H+ + 2-Amino-4-hydroxy-6-hydroxymethyl-7-8-dihydropteridinediphosphate in the cytosol. 2-amino-4-hydroxy-6-hydroxymethyldihydropteridine diphosphokinase (EC 2.7.6.3), encoded by cdi:DIP1997.
- ABEE + 2-Amino-4-hydroxy-6-hydroxymethyl-7-8-dihydropteridinediphosphate -> PPi + Dihydropteroate in the cytosol. (2-amino-4-hydroxy-7,8-dihydropteridin-6-yl)methyl-diphosphate:4-aminobenzoate 2-amino-4-hydroxydihydropteridine-6-methenyltransferase (EC 2.5.1.15), encoded by cdi:DIP0984 or cdi:DIP1948 or cdi:DIP1999.
- H2O + GTP -> 8-amino-2,12,12-trihydroxy-4,4a,5a,6,9,10,11,11a,12,12a-decahydro-[1,3,2]dioxaphosphinino[4',5':5,6]pyrano[3,2-g]pteridine 2-oxide + PPi + H+ in the cytosol. Molybdenum Cofactor Biosynthesis Protein 1 (EC 4.1.99.18), encoded by thb:N186_04345 or cdi:DIP0507 or mtuh:I917_06110.
- L-Glutamine + Chorismate <-> ADC + L-Glutamate in the cytosol. Aminodeoxychorismate Synthase (EC 2.6.1.85), encoded by apn:Asphe3_36830 or cdi:DIP1790 or rha:RHA1_ro06665.
- ADC -> Pyruvate + H+ + ABEE in the cytosol. Aminodeoxychorismate Lyase (EC 4.1.3.38), encoded by cdw:CDPW8_1882.

Genes: cdi:DIP0984, cdi:DIP1948, cdi:DIP1999, cdi:DIP2001, lhf:JCM16775_0489, thb:N186_04345, cdi:DIP0507, mtuh:I917_06110, cdi:DIP1997, apn:Asphe3_36830, cdi:DIP1790, rha:RHA1_ro06665, llm:llmg_1854, cdw:CDPW8_1882, cdi:DIP1998, cdi:DIP1785